One subsystem of 726.440 (emmamglass/PATHGENN), a genome-scale metabolic model of Haemophilus haemolyticus: 27 reactions and 30 genes.
The model file names no subsystems; reactions are grouped by the subsystem or pathway that their identifiers have in BiGG, VMH, KEGG or MetaCyc, so a group may be only a fragment of its pathway.
Gene identifiers with a prefix, such as salx:SALLE_v1c03860, appear to be sequence matches in KEGG and can belong to other species.

1. Phosphoglucomutase, EC 5.4.2.2, 5.4.2.5
   Glucose-1-phosphate <-> D-glucose-6-phosphate  (cytosol)
   Genes: salx:SALLE_v1c03860

2. Glucose-6-Phosphate Isomerase, EC 5.1.3.15, 5.3.1.9
   D-glucose-6-phosphate <-> beta-D-Glucose 6-phosphate  (cytosol)
   Genes: hhz:NCTC10839_01279 or hiu:HIB_14820 or stek:AXG53_18125

3. Glucose-6-Phosphate Isomerase, EC 5.3.1.9
   beta-D-Glucose 6-phosphate <-> D-fructose-6-phosphate  (cytosol)
   Genes: hhz:NCTC10839_01279

4. Glucokinase, EC 2.7.1.1, 2.7.1.2
   ATP + beta-D-Glucose <-> ADP + H+ + beta-D-Glucose 6-phosphate  (cytosol)
   Genes: jag:GJA_2998

5. Enzyme N6-(Dihydrolipoyl)Lysine:Nad+ Oxidoreductase; Dihydrolipoyl Dehydrogenase, EC 1.8.1.4
   NAD + Dihydrolipoamide-E <-> Enzyme N6-(lipoyl)lysine + NADH + H+  (cytosol)
   Genes: hhz:NCTC10839_01703 or spho:C3E99_02635

6. ATP:oxaloacetate carboxy-lyase (transphosphorylating), EC 4.1.1.49
   ATP + Oxaloacetate <-> ADP + CO2 + Phosphoenolpyruvate  (cytosol)
   Genes: hay:C3V42_05695

7. ATP:pyruvate 2-O-phosphotransferase, EC 2.7.1.40
   ADP + Phosphoenolpyruvate + H+ <-> ATP + Pyruvate  (cytosol)
   Genes: hay:C3V42_00840

8. pyruvate synthase, EC 1.2.7.-, 1.2.7.1
   2 Oxidizedferredoxin + CoA + Pyruvate <-> 2 Reducedferredoxin + CO2 + Acetyl-CoA + H+  (cytosol)
   Genes: carg:RSJ17_19510

9. DIHYDLIPACETRANS-RXN, EC 2.3.1.12
   Acetyl-CoA + Dihydrolipoamide <-> S-Acetyldihydrolipoamide + CoA  (cytosol)
   Genes: hay:C3V42_01130

10. 2-(alpha-Hydroxyethyl)thiamine diphosphate:lipoamide, EC 1.2.4.1
   Lipoamide + 2-Hydroxyethyl-ThPP <-> TPP + S-Acetyldihydrolipoamide  (cytosol)
   Genes: hay:C3V42_01135

11. pyruvate dehydrogenase E1 component alpha subunit, EC 1.2.4.1, 2.2.1.6, 4.1.1.1
   Pyruvate + TPP + H+ -> CO2 + 2-Hydroxyethyl-ThPP  (cytosol)
   Genes: hhz:NCTC10839_01274 or hhz:NCTC10839_00363 or hhz:NCTC10839_01273 or hhz:NCTC10839_00364 or hay:C3V42_01135

12. 14-3-2-protein, EC 4.2.1.11
   2-Phospho-D-glycerate <-> H2O + Phosphoenolpyruvate  (cytosol)
   Genes: hay:C3V42_01915

13. Aldose 1-epimerase, EC 5.1.3.3
   D-Glucose <-> beta-D-Glucose  (cytosol)
   Genes: hay:C3V42_06860

14. Alpha-D-Glucose-1-Phosphate Phosphohydrolase, EC 3.1.3.10
   H2O + Glucose-1-phosphate -> Phosphate + ALPHA-D-GLUCOSE  (cytosol)
   Genes: hay:C3V42_03105

15. ATP:alpha-D-glucose 6-phosphotransferase, EC 2.7.1.1, 2.7.1.2
   ATP + ALPHA-D-GLUCOSE <-> ADP + H+ + 6-O-phosphonato-alpha-D-glucopyranose  (cytosol)
   Genes: jag:GJA_2998

16. RXN-6182, EC 5.3.1.9
   6-O-phosphonato-alpha-D-glucopyranose <-> 6-O-phosphonato-beta-D-fructofuranose  (cytosol)
   Genes: hhz:NCTC10839_01279

17. 6-phosphofructokinase, EC 2.7.1.11
   6-O-phosphonato-beta-D-fructofuranose + ATP <-> 1,6-di-O-phosphonato-beta-D-fructofuranose + ADP + H+  (cytosol)
   Genes: hhz:NCTC10839_00011

18. D-fructose 1,6-diphosphatase, EC 3.1.3.11
   H2O + 1,6-di-O-phosphonato-beta-D-fructofuranose <-> Phosphate + 6-O-phosphonato-beta-D-fructofuranose  (cytosol)
   Genes: hhz:NCTC10839_01226 or hhz:NCTC10839_00538

19. 1,6-Diphosphofructose aldolase, EC 4.1.2.13
   1,6-di-O-phosphonato-beta-D-fructofuranose <-> Glycerone-phosphate + Glyceraldehyde3-phosphate  (cytosol)
   Genes: dov:DSCO28_33870 or hay:C3V42_04845

20. Triosephosphate Isomerase, EC 5.3.1.1
   Glyceraldehyde3-phosphate <-> Glycerone-phosphate  (cytosol)
   Genes: hit:NTHI0800

21. 3-phosphoglyceraldehyde dehydrogenase, EC 1.2.1.12, 1.2.1.59
   NAD + Phosphate + Glyceraldehyde3-phosphate <-> 1,3-Bisphospho-D-glycerate + NADH + H+  (cytosol)
   Genes: hia:H733_0736

22. 3-PGK, EC 2.7.2.3
   ATP + 3-Phosphoglycerate <-> ADP + 1,3-Bisphospho-D-glycerate  (cytosol)
   Genes: dsd:GD606_04755 or hay:C3V42_04840

23. Protein-N(pai)-phosphohistidine:sugar N(pai)-phosphotransferase, EC 2.7.1.69
   Protein N-pros-phosphohistidine + ALPHA-D-GLUCOSE <-> Protein histidine + 6-O-phosphonato-alpha-D-glucopyranose  (cytosol)
   Genes: hhz:NCTC10839_01188

24. Protein-N(pai)-phosphohistidine:sugar N(pai)-phosphotransferase, EC 2.7.1.69
   Salicin + Protein N-pros-phosphohistidine <-> Salicin-6P + Protein histidine  (cytosol)
   Genes: hhz:NCTC10839_01188

25. Protein-N(pai)-phosphohistidine:sugar N(pai)-phosphotransferase, EC 2.7.1.69
   Ursin + Protein N-pros-phosphohistidine <-> Arbutin-6P + Protein histidine  (cytosol)
   Genes: hhz:NCTC10839_01188

26. 2-Phospho-D-glycerate 2,3-phosphomutase, EC 5.4.2.1, 5.4.2.11, 5.4.2.12
   3-Phosphoglycerate <-> 2-Phospho-D-glycerate  (cytosol)
   Genes: hay:C3V42_04415

27. Acetaldehyde:NADP+ oxidoreductase, EC 1.2.1.3, 1.2.1.4, 1.2.1.5
   H2O + NADP + Acetaldehyde -> NADPH + Acetate + 2 H+  (cytosol)

Subsystem: Glycolysis / Gluconeogenesis